Generated by homology with MetaCyc database (JunGeng/Microbiota-D3): formaldehyde assimilation III (dihydroxyacetone cycle)
Organism: Lachnospiraceae bacterium
8 reactions and 10 genes.

- beta-D-fructose 1,6-bisphosphate <=> glycerone phosphate + D-glyceraldehyde 3-phosphate in the system. fructose-bisphosphate aldolase;fructose-1,6-bisphosphate aldolase;D-fructose-1,6-bisphosphate D-glyceraldehyde-3-phosphate-lyase (glycerone-phosphate-forming);fructose bisphosphate aldolase;D-fructose 1,6-bisphosphate aldolase (EC 4.1.2.13), encoded by WP_009251554.1. Rhea 14732; KEGG R01068.
- D-glyceraldehyde 3-phosphate <=> glycerone phosphate in the system. triose phosphate isomerase;D-glyceraldehyde-3-phosphate aldose-ketose-isomerase;triosephosphate isomerase;triose-phosphate isomerase (EC 5.3.1.1), encoded by WP_009252971.1 or WP_009252972.1. Rhea 18588; KEGG R01015.
- D-glyceraldehyde 3-phosphate + NAD+ + phosphate <=> 3-phospho-D-glyceroyl-phosphate + NADH + H+ in the system. glyceraldehyde-3-phosphate dehydrogenase;NAD-dependent glyceraldehyde-3-phosphate dehydrogenase;NAD+-dependent glyceraldehyde-3-phosphate dehydrogenase;glyceraldehyde 3-phosphate dehydrogenase (EC 1.2.1.12), encoded by WP_009252973.1. Rhea 10303; KEGG R01061.
- ATP + 3-phospho-D-glycerate <=> ADP + 3-phospho-D-glyceroyl-phosphate in the system. phosphoglycerate kinase;3-phosphoglycerate kinase (EC 2.7.2.3), encoded by WP_009252972.1. Rhea 14804; KEGG R01512.
- D-erythrose 4-phosphate + D-xylulose 5-phosphate <=> beta-D-fructofuranose 6-phosphate + D-glyceraldehyde 3-phosphate in the system. transketolase;D-fructose 6-phosphate:D-glyceraldehyde-3-phosphate glycolaldehydetransferase (EC 2.2.1.1), encoded by WP_009254806.1 or WP_009255259.1 or WP_025485588.1. Rhea 27629; KEGG R01830, R01067.
- Sedoheptulose7-phosphate + D-glyceraldehyde 3-phosphate <=> ribose-5-phosphate + D-xylulose 5-phosphate in the system. transketolase;sedoheptulose-7-phosphate:D-glyceraldehyde-3-phosphate glycoaldehyde transferase (EC 2.2.1.1), encoded by WP_009254806.1 or WP_009255259.1 or WP_025485588.1. Rhea 10511; KEGG R01641.
- ribose-5-phosphate <=> D-ribulose 5-phosphate in the system. ribose-5-phosphate isomerase;ribose-5-phosphate isomerase A;ribose 5-phosphate isomerase (EC 5.3.1.6), encoded by WP_009255710.1 or WP_025482503.1. Rhea 14660; KEGG R01056.
- D-ribulose 5-phosphate <=> D-xylulose 5-phosphate in the system. ribulose-phosphate 3-epimerase;ribulose phosphate 3-epimerase;pentose-5-phosphate 3-epimerase (EC 5.1.3.1), encoded by WP_009254804.1. Rhea 13680; KEGG R01529.